# Phosphatidylethanolamine Biosynthesis PE(18:1(9Z)/24:0) (SMP0087682, PW088701)

Organism: Rattus norvegicus
Category: Metabolite Pathway / Metabolic
Propagated by homology from SMP0015285

## Description
Phosphatidylethanolamines (PE) are a class of phospholipids that incorporate a phosphoric acid headgroup into a diacylglycerol backbone. They are the second most abundant phospholipid in eukaryotic cell membranes, and contrary to phosphatidylcholine, it is concentrated with phosphatidylserine in the cell membrane's inner leaflet. In the visualization, all enzymes that are dark green in colour are membrane-localized. The first pathway synthesizes phosphatidylethanolamine from ethanolamine via the Kennedy pathway. First, the cytosol-localized enzyme choline/ethanolamine kinase catalyzes the conversion of choline into phosphocholine. Second, choline-phosphate cytidylyltransferase, localized to the endoplasmic reticulum membrane, catalyzes the conversion of phosphocholine to CDP-choline. Last, choline/ethanolaminephosphotransferase catalyzes phosphatidylcholine biosynthesis from CDP-choline. It requires either magnesium or manganese ions as cofactors. Phosphatidylethanolamine is also synthesized from phosphatidylserine at the mitochondrial inner membrane by phosphatidylserine decarboxylase. Phosphatidylserine, itself, is synthesized using a base-exchange reaction with phosphatidylcholine. This reaction is catalyzed by phosphatidylserine synthase which is located in the endoplasmic reticulum membrane.

## Reactions
1. L-Serine + PC(18:1(9Z)/24:0) => Choline + PS(18:1(9Z)/24:0); catalysed by Phosphatidylserine synthase 1 (Ptdss1); EC 2.7.8.-
2. Transport: PS(18:1(9Z)/24:0) [Endoplasmic Reticulum Membrane] => PS(18:1(9Z)/24:0) [Mitochondrial Inner Membrane]
3. PS(18:1(9Z)/24:0) => PE(18:1(9Z)/24:0) + Carbon dioxide; catalysed by Phosphatidylserine decarboxylase proenzyme, mitochondrial (Pisd)
4. Transport: PE(18:1(9Z)/24:0) [Endoplasmic Reticulum Membrane] => PE(18:1(9Z)/24:0) [Mitochondrial Inner Membrane]
5. Ethanolamine + Adenosine triphosphate => Adenosine diphosphate + Hydrogen Ion + O-Phosphoethanolamine; catalysed by Choline/ethanolamine kinase (Chka); EC 2.7.1.82
6. Cytidine triphosphate + O-Phosphoethanolamine => CDP-Ethanolamine + Pyrophosphate; catalysed by Ethanolamine-phosphate cytidylyltransferase (Pcyt2); EC 2.7.7.14
7. DG(18:1(9Z)/24:0/0:0) + CDP-Ethanolamine => Cytidine monophosphate + PE(18:1(9Z)/24:0); catalysed by Cholinephosphotransferase 1 (Chpt1)

## Linked pathways
Phosphatidylcholine Biosynthesis via PC(18:1(9Z)/24:0)

## Proteins
Phosphatidylserine decarboxylase proenzyme, mitochondrial (Pisd, D3ZAW2); Phosphatidylserine synthase 1 (Ptdss1, Q5PQL5); Ethanolamine-phosphate cytidylyltransferase (Pcyt2, O88637); Choline kinase alpha (Chka, Q01134); Cholinephosphotransferase 1 (Chpt1, Q66H21)

## Metabolites
Adenosine diphosphate; Adenosine triphosphate; CDP-Ethanolamine; Carbon dioxide; Choline; Cytidine monophosphate; Cytidine triphosphate; DG(18:1(9Z)/24:0/0:0); Ethanolamine; Hydrogen Ion; L-Serine; O-Phosphoethanolamine; PC(18:1(9Z)/24:0); PE(18:1(9Z)/24:0); PS(18:1(9Z)/24:0); Pyrophosphate

## References
PMID 15057822, PMID 15632090, PMID 22673903, PMID 15489334, PMID 6862014, PMID 2618245